Biotin metabolism in Shewanella baltica (strain OS195)
Subsystem of Path2Models BMID000000140856, a genome-scale metabolic model of Shewanella baltica (strain OS195). It holds 16 reactions and 19 genes.
The model assigns no subsystems; reactions are grouped by the KEGG pathway of their KEGG reaction, so a group may be only a fragment of its pathway. Arrows are two-way because the pipeline did not curate directions.

reaction | equation | compartment | EC | gene rule | PMID
MNXR48741_i: Biotinyl-5'-AMP:apo-[carboxylase] ligase (AMP-forming) | H(+) + AMP + Holo-[carboxylase] <=> biotinyl-5'-AMP + Apo-[carboxylase] | intracellular | 6.3.4.10, 6.3.4.11, 6.3.4.15, 6.3.4.9 | Sbal195_0184 | -
MNXR934_i: biotin:CoA ligase (AMP-forming) | H(+) + ATP + biotin <=> diphosphate(3-) + biotinyl-5'-AMP | intracellular | 6.2.1.11, 6.3.4.10, 6.3.4.11, 6.3.4.15, 6.3.4.9 | Sbal195_0184 | -
MNXR1141_i: 6-Carboxyhyxanoate:CoA ligase (AMP-forming) | diphosphate(3-) + AMP + pimeloyl-CoA(5-) <=> CoA + pimelate(2-) + ATP | intracellular | 6.2.1.14 | MetaCyc_GH6B_1847_MONOMER | -
MNXR1455_i: 7,8-Diaminononanoate:carbon-dioxide cyclo-ligase | 3 H(+) + dethiobiotin(1-) + ADP + phosphate <=> 7,8-diaminononanoate cation + CO(2) + ATP | intracellular | 6.3.3.3 | Sbal195_1798 or MetaCyc_GH6B_1849_MONOMER | -
MNXR733_i: 6-Carboxyhexanoyl-CoA:L-alanine C-carboxyhexanoyltransferase (decarboxylating) | H(+) + L-alanine zwitterion + pimeloyl-CoA(5-) <=> 8-amino-7-oxononanoic acid zwitterion + CoA + CO(2) | intracellular | 2.3.1.47 | Sbal195_1796 or MetaCyc_GH6B_1847_MONOMER | -
MNXR700_i: S-Adenosyl-L-methionine:8-amino-7-oxononanoate aminotransferase | 8-amino-7-oxononanoic acid zwitterion + S-adenosyl-L-methionine <=> 7,8-diaminononanoate cation + S-adenosyl-4-methylthio-2-oxobutanoate | intracellular | 2.6.1.62 | Sbal195_1794 or MetaCyc_GH6B_1845_MONOMER | -
MNXR61376_i: RXN-11484.c | 8-amino-7-oxononanoic acid zwitterion + CO(2) + holo-[acyl-carrier protein] <=> Pimelyl-[acyl-carrier protein] + L-alanine zwitterion | intracellular | 2.3.1.47 | Sbal195_1796 | -
MNXR9407_i: pimelyl-[acyl-carrier protein] methyl ester hydrolase | Pimelyl-[acyl-carrier protein] + methanol <=> Pimelyl-[acyl-carrier protein] methyl ester + H2O | intracellular | 3.1.1.85 | Sbal195_4331 | -
MNXR61371_i: glutaryl-[acp]-methyl-ester:malonyl-[acyl-carrier protein] C-acyltransferase (decarboxylating) | CO(2) + holo-[acyl-carrier protein] + 3-Ketopimeloyl-[acp] methyl ester <=> carboxyacetyl-[acyl-carrier protein] + Glutaryl-[acp] methyl ester | intracellular | 2.3.1.179, 2.3.1.41 | Sbal195_0335 or Sbal195_2840 or Sbal195_0332 or Sbal195_1761 | -
MNXR61181_i: S-adenosyl-L-methionine:malonyl-CoA O-methyltransferase | H(+) + S-adenosyl-L-homocysteine + Malonyl-[acp] methyl ester <=> S-adenosyl-L-methionine + carboxyacetyl-[acyl-carrier protein] | intracellular | 2.1.1.197 | Sbal195_1797 | -
MNXR59220_i: dethiobiotin:sulfur sulfurtransferase | 2 H(+) + dethiobiotin(1-) + 2 S-adenosyl-L-methionine + 2 e(-) + a sulfur acceptor <=> biotin + 2 5'-deoxyadenosine + 2 L-methionine zwitterion | intracellular | 2.8.1.6 | Sbal195_1795 | -
MNXR61367_i: malonyl-[acyl-carrier protein]-methyl-ester:malonyl-[acyl-carrier protein] C-acyltransferase | CO(2) + holo-[acyl-carrier protein] + 3-Ketoglutaryl-[acp] methyl ester <=> carboxyacetyl-[acyl-carrier protein] + Malonyl-[acp] methyl ester | intracellular | 2.3.1.179, 2.3.1.41 | Sbal195_0335 or Sbal195_2840 or Sbal195_0332 or Sbal195_1761 | -
MNXR61368_i: 3-hydroxyglutaryl-[acp]-methyl-ester:NADP+ oxidoreductase | H(+) + NADPH + 3-Ketoglutaryl-[acp] methyl ester <=> NADP(+) + 3-Hydroxyglutaryl-[acp] methyl ester | intracellular | 1.1.1.100 | Sbal195_0333 or Sbal195_1531 or Sbal195_1759 or Sbal195_4359 | -
MNXR61369_i: 3-hydroxyglutaryl-[acp]-methyl-ester hydro-lyase | H2O + Enoylglutaryl-[acp] methyl ester <=> 3-Hydroxyglutaryl-[acp] methyl ester | intracellular | 4.2.1.59 | Sbal195_1492 | -
MNXR61372_i: 3-hydroxypimeloyl-[acp]-methyl-ester:NADP+ oxidoreductase | H(+) + NADPH + 3-Ketopimeloyl-[acp] methyl ester <=> NADP(+) + 3-Hydroxypimeloyl-[acp] methyl ester | intracellular | 1.1.1.100 | Sbal195_0333 or Sbal195_1531 or Sbal195_1759 or Sbal195_4359 | -
MNXR61373_i: 3-hydroxypimeloyl-[acp]-methyl-ester hydro-lyase | H2O + Enoylpimeloyl-[acp] methyl ester <=> 3-Hydroxypimeloyl-[acp] methyl ester | intracellular | 4.2.1.59 | Sbal195_1492 | -

Genes: Sbal195_0184, Sbal195_1795, Sbal195_1798, MetaCyc_GH6B_1849_MONOMER, Sbal195_1794, MetaCyc_GH6B_1845_MONOMER, Sbal195_1796, MetaCyc_GH6B_1847_MONOMER, Sbal195_4331, Sbal195_1797, Sbal195_0333, Sbal195_1531, Sbal195_1759, Sbal195_4359, Sbal195_1492, Sbal195_0335, Sbal195_2840, Sbal195_0332, Sbal195_1761